One subsystem of AGORA 1.03 Neisseria elongata subsp. glycolytica ATCC 29315, a genome-scale metabolic model of Neisseria elongata subsp. glycolytica ATCC 29315: 5 reactions and 5 genes.

- 2-Dehydro-3-deoxy-D-galactonate 6-phosphate ⇌ Glyceraldehyde 3-phosphate + pyruvate in the cytosol. 2-dehydro-3-deoxy-6-phosphogalactonate aldolase (EC 4.1.2.21, 4.1.2.55), encoded by g.2182.peg.1040.
- ATP + D-Galactose → ADP + (2R,3R,4S,5R,6R)-3,4,5-trihydroxy-6-(hydroxymethyl)oxan-2-yl phosphate + H+ in the cytosol. Galactokinase, encoded by g.2182.peg.875.
- (2R,3R,4S,5R,6R)-3,4,5-trihydroxy-6-(hydroxymethyl)oxan-2-yl phosphate + H+ + UTP ⇌ Diphosphate + UDP-D-galactose(2-) in the cytosol. Galactose-1-Phosphate Uridylyltransferase (EC 2.7.7.10, 2.7.7.64), encoded by g.2182.peg.950.
- UDPglucose ⇌ UDP-D-galactose(2-) in the cytosol. UDPglucose 4-Epimerase (EC 5.1.3.2), encoded by g.2182.peg.518.
- D-Glucose 1-phosphate + H+ + UTP ⇌ Diphosphate + UDPglucose in the cytosol. UTP-Glucose-1-Phosphate Uridylyltransferase, encoded by g.2182.peg.2717.

Subsystem: Galactose metabolism